Metabolic pathways - Bacteroides difficilis (part 3 of 3)
KEGG pathway bds01100
Organism: Bacteroides difficilis (Prokaryotes > Bacteria > Bacteroidota > Bacteroides)
Projected from a reference pathway through KEGG orthologs, so not all of it need apply to this organism.
Only part of this genome's gene assignments is listed here.

[Further reactions]
Ubiquinone + NADH + H+ => Ubiquinol + NAD+. Ubiquinone + NADH + H+ + 4 H+ <=> Ubiquinol + NAD+ + 4 H+ (R11945, EC 7.1.1.2). Catalysed by NADH-quinone oxidoreductase subunit H: nuoH (ACNOGP_08375); NADH-quinone oxidoreductase subunit K: nuoK (ACNOGP_08360); NADH-quinone oxidoreductase subunit L: nuoL (ACNOGP_08355).
2-Oxoadipate <=> Glutaryl-CoA. 2-Oxoadipate + CoA + NAD+ <=> Glutaryl-CoA + CO2 + NADH + H+ (R01933, EC 1.2.1.-). Catalysed by dihydrolipoyl dehydrogenase: lpdA.
Malonyl-[acyl-carrier protein] + Hexadecanoyl-[acp] <=> 3-Oxostearoyl-[acp]. Hexadecanoyl-[acp] + Malonyl-[acyl-carrier protein] <=> 3-Oxostearoyl-[acp] + Acyl-carrier protein + CO2 (R07762, EC 2.3.1.179, 2.3.1.41). Catalysed by 3-oxoacyl-[acyl-carrier-protein] synthase I: ACNOGP_07930; 3-oxoacyl-[acyl-carrier-protein] synthase II: fabF.
3-Oxostearoyl-[acp] <=> (3R)-3-Hydroxyoctadecanoyl-[acyl-carrier protein]. 3-Oxostearoyl-[acp] + NADPH + H+ <=> (3R)-3-Hydroxyoctadecanoyl-[acyl-carrier protein] + NADP+ (R07763, EC 1.1.1.100). Catalysed by 3-oxoacyl-[acyl-carrier protein] reductase: fabG.
Propanoyl-CoA <=> Propanoyl phosphate. Propanoyl-CoA + Orthophosphate <=> Propanoyl phosphate + CoA (R00921, EC 2.3.1.8). Catalysed by phosphate acetyltransferase: pta.
L-Glutamate <=> L-Glutamine. L-Glutamine + H2O <=> L-Glutamate + Ammonia (R00256, EC 3.5.1.2, 6.3.5.5). Catalysed by glutaminase: glsA (ACNOGP_06785); carbamoyl-phosphate synthase small subunit: carA.
L-Glutamate <=> D-Glutamate (R00260, EC 5.1.1.3). Catalysed by glutamate racemase: murI (ACNOGP_01775).
2-Oxoglutarate <=> L-Glutamate. 2 L-Glutamate + NADP+ <=> L-Glutamine + 2-Oxoglutarate + NADPH + H+ (R00114, EC 1.4.1.13). Catalysed by glutamate synthase (NADPH) large chain: gltB.
(4R)-4-Hydroxy-2-oxoglutarate <=> L-erythro-4-Hydroxyglutamate. L-erythro-4-Hydroxyglutamate + 2-Oxoglutarate <=> (4R)-4-Hydroxy-2-oxoglutarate + L-Glutamate (R05052, EC 2.6.1.1). Catalysed by aspartate aminotransferase: ACNOGP_11930.
Pyridoxine <=> Pyridoxine phosphate. ATP + Pyridoxine <=> ADP + Pyridoxine phosphate (R01909, EC 2.7.1.35). Catalysed by pyridoxine kinase: ACNOGP_09770.
Glycine <=> L-2-Amino-3-oxobutanoic acid. Acetyl-CoA + Glycine <=> CoA + L-2-Amino-3-oxobutanoic acid (R00371, EC 2.3.1.29). Catalysed by glycine C-acetyltransferase: kbl (ACNOGP_12375).
Ammonia <=> Hydroxylamine. Ammonia + NAD+ + H2O <=> Hydroxylamine + NADH + H+ (R00143, EC 1.7.99.1). Catalysed by hydroxylamine reductase: hcp (ACNOGP_14005).
alpha-D-Ribose 1,2-cyclic phosphate 5-phosphate <=> D-Ribose 1,5-bisphosphate. alpha-D-Ribose 1,2-cyclic phosphate 5-phosphate + H2O <=> D-Ribose 1,5-bisphosphate (R10205, EC 3.1.4.55). Catalysed by phosphoribosyl 1,2-cyclic phosphate phosphodiesterase: ACNOGP_12395.
Pyruvate <=> Acetyl-CoA. Acetyl-CoA + Formate <=> CoA + Pyruvate (R00212, EC 2.3.1.54). Catalysed by formate C-acetyltransferase: pflB (ACNOGP_18460).
L-Cysteate <=> 3-Sulfopyruvate. L-Cysteate + 2-Oxoglutarate <=> 3-Sulfopyruvate + L-Glutamate (R02433, EC 2.6.1.1). Catalysed by aspartate aminotransferase: ACNOGP_11930.
3-Sulfinylpyruvate <=> 3-Sulfino-L-alanine. 3-Sulfino-L-alanine + 2-Oxoglutarate <=> 3-Sulfinylpyruvate + L-Glutamate (R02619, EC 2.6.1.1). Catalysed by aspartate aminotransferase: ACNOGP_11930.
3-Sulfino-L-alanine <=> Sulfur dioxide. 3-Sulfino-L-alanine <=> L-Alanine + Sulfur dioxide (R00863, EC 4.1.1.12). Catalysed by aspartate 4-decarboxylase: aspD (ACNOGP_14155).
Mercaptopyruvate <=> L-Cysteine. L-Cysteine + 2-Oxoglutarate <=> Mercaptopyruvate + Glutamate (R00896, EC 2.6.1.1). Catalysed by aspartate aminotransferase: ACNOGP_11930.
Phosphoenolpyruvate <=> Pyruvate. Nucleoside triphosphate + Pyruvate <=> NDP + Phosphoenolpyruvate (R02320, EC 2.7.1.40). Catalysed by pyruvate kinase: pyk.
Oxaloacetate <=> L-Aspartate. L-Aspartate + H2O + Oxygen <=> Oxaloacetate + Ammonia + Hydrogen peroxide (R00357, EC 1.4.3.16). Catalysed by L-aspartate oxidase: nadB.
Oxaloacetate <=> Pyruvate. Oxaloacetate + 2 Sodium cation <=> Pyruvate + CO2 + 2 Sodium cation (R12212, EC 7.2.4.2). Catalysed by carboxybiotin decarboxylase: ACNOGP_20120, ACNOGP_20155.
2-Oxoglutarate <=> Succinyl-CoA. 2-Oxoglutarate + CoA + NAD+ <=> Succinyl-CoA + CO2 + NADH + H+ (R08549, EC 1.2.1.105). Catalysed by dihydrolipoyl dehydrogenase: lpdA.
D-Glutamate <=> D-Glutamine. D-Glutamine + H2O <=> D-Glutamate + Ammonia (R01579, EC 3.5.1.2). Catalysed by glutaminase: glsA.
Mandelonitrile <=> Prunasin. Prunasin + H2O <=> Mandelonitrile + D-Glucose (R02558, EC 3.2.1.21). Catalysed by beta-glucosidase: ACNOGP_05535, ACNOGP_06185, ACNOGP_06370.
Prunasin <=> Amygdalin. Prunasin + D-Glucose <=> Amygdalin + H2O (R02985, EC 3.2.1.21). Catalysed by beta-glucosidase: ACNOGP_05535, ACNOGP_06185, ACNOGP_06370.
Quercetin <=> Isoquercitrin. Isoquercitrin + H2O <=> Quercetin + beta-D-Glucose (R13065, EC 3.2.1.21). Catalysed by beta-glucosidase: ACNOGP_05535, ACNOGP_06185, ACNOGP_06370.
D-Fructose 6-phosphate <=> D-Fructose 1,6-bisphosphate. Diphosphate + D-Fructose 6-phosphate <=> Orthophosphate + D-Fructose 1,6-bisphosphate (R00764, EC 2.7.1.90). Catalysed by ATP-dependent phosphofructokinase / diphosphate-dependent phosphofructokinase: ACNOGP_03250.
GTP <=> Guanosine 3'-diphosphate 5'-triphosphate. ATP + GTP <=> AMP + Guanosine 3'-diphosphate 5'-triphosphate (R00429, EC 2.7.6.5). Catalysed by GTP diphosphokinase / guanosine-3',5'-bis(diphosphate) 3'-diphosphatase: ACNOGP_14045.
Guanosine 3',5'-bis(diphosphate) <=> GDP. Guanosine 3',5'-bis(diphosphate) + H2O <=> GDP + Diphosphate (R00336, EC 3.1.7.2). Catalysed by GTP diphosphokinase / guanosine-3',5'-bis(diphosphate) 3'-diphosphatase: ACNOGP_14045.
GDP <=> GTP. GTP + Pyruvate <=> GDP + Phosphoenolpyruvate (R00430, EC 2.7.1.40). Catalysed by pyruvate kinase: pyk.
Guanine <=> GMP. GMP + Diphosphate <=> Guanine + 5-Phospho-alpha-D-ribose 1-diphosphate (R01229, EC 2.4.2.22, 2.4.2.8). Catalysed by hypoxanthine phosphoribosyltransferase: hpt (ACNOGP_09580); xanthine phosphoribosyltransferase: xpt (ACNOGP_17245).
Xanthine <=> Xanthosine 5'-phosphate. Xanthosine 5'-phosphate + Diphosphate <=> Xanthine + 5-Phospho-alpha-D-ribose 1-diphosphate (R02142, EC 2.4.2.22, 2.4.2.8). Catalysed by hypoxanthine phosphoribosyltransferase: hpt; xanthine phosphoribosyltransferase: xpt.
Xanthosine 5'-phosphate <=> Xanthosine. Xanthosine 5'-phosphate + H2O <=> Xanthosine + Orthophosphate (R02719, EC 3.1.3.5). Catalysed by 5'/3'-nucleotidase: surE.
Deoxyguanosine <=> dGMP. dGMP + H2O <=> Deoxyguanosine + Orthophosphate (R01968, EC 3.1.3.5). Catalysed by 5'/3'-nucleotidase: surE.
Tetrahydrofolate <=> 10-Formyltetrahydrofolate. 10-Formyltetrahydrofolate + H2O <=> Formate + Tetrahydrofolate (R00944, EC 3.5.1.10). Catalysed by formyltetrahydrofolate deformylase: purU (ACNOGP_12320).
Tetrahydrofolate <=> 10-Formyltetrahydrofolate. L-Methionyl-tRNA + 10-Formyltetrahydrofolate <=> Tetrahydrofolate + N-Formylmethionyl-tRNA (R03940, EC 2.1.2.9). Catalysed by methionyl-tRNA formyltransferase: fmt (ACNOGP_07965).
Tetrahydrofolate <=> 5,10-Methenyltetrahydrofolate. 5'-Phosphoribosylglycinamide + 5,10-Methenyltetrahydrofolate + H2O <=> 5'-Phosphoribosyl-N-formylglycinamide + Tetrahydrofolate (R04326, EC 2.1.2.2). Catalysed by phosphoribosylglycinamide formyltransferase 1: purN.
dATP <=> dADP. dATP + Pyruvate <=> dADP + Phosphoenolpyruvate (R01138, EC 2.7.1.40). Catalysed by pyruvate kinase: pyk.
dAMP <=> Deoxyadenosine. dAMP + H2O <=> Deoxyadenosine + Orthophosphate (R02088, EC 3.1.3.5). Catalysed by 5'/3'-nucleotidase: surE.
IMP <=> Hypoxanthine. IMP + Diphosphate <=> Hypoxanthine + 5-Phospho-alpha-D-ribose 1-diphosphate (R01132, EC 2.4.2.8). Catalysed by hypoxanthine phosphoribosyltransferase: hpt.
Dimethylallyl diphosphate <=> tRNA containing 6-isopentenyladenosine. Dimethylallyl diphosphate + tRNA adenine <=> Diphosphate + tRNA containing 6-isopentenyladenosine (R01122, EC 2.5.1.75). Catalysed by tRNA dimethylallyltransferase: miaA (ACNOGP_08770), miaA (ACNOGP_09125).
2-Oxobutanoate <=> Propanoyl-CoA. 2-Oxobutanoate + CoA <=> Propanoyl-CoA + Formate (R06987, EC 2.3.1.54). Catalysed by formate C-acetyltransferase: pflB.
alpha-D-Glucose <=> D-Fructose (R00878, EC 5.3.1.5). Catalysed by xylose isomerase: xylA (ACNOGP_14520).
CMP <=> Cytidine. CMP + H2O <=> Cytidine + Orthophosphate (R00511, EC 3.1.3.5). Catalysed by 5'/3'-nucleotidase: surE.
Cytidine <=> Uridine. Cytidine + H2O <=> Uridine + Ammonia (R01878, EC 3.5.4.5). Catalysed by cytidine deaminase: ACNOGP_10680.
CDP <=> CMP. ATP + CMP <=> ADP + CDP (R00512, EC 2.7.4.25). Catalysed by CMP/dCMP kinase: cmk (ACNOGP_21455).
Glutaconyl-1-CoA <=> Crotonoyl-CoA. Glutaconyl-1-CoA <=> Crotonoyl-CoA + CO2 (R03028, EC 1.3.8.6, 7.2.4.5). Catalysed by carboxybiotin decarboxylase: ACNOGP_20120, ACNOGP_20155.
L-Serine <=> 5,10-Methylenetetrahydromethanopterin. L-Serine + 5,6,7,8-Tetrahydromethanopterin <=> 5,10-Methylenetetrahydromethanopterin + Glycine + H2O (R09099, EC 2.1.2.1). Catalysed by glycine hydroxymethyltransferase: glyA.
Hydroxyproline <=> L-1-Pyrroline-3-hydroxy-5-carboxylate. Hydroxyproline + NAD+ <=> L-1-Pyrroline-3-hydroxy-5-carboxylate + NADH + H+ (R03291, EC 1.5.1.2). Catalysed by pyrroline-5-carboxylate reductase: proC.
Hydroxyproline <=> L-1-Pyrroline-3-hydroxy-5-carboxylate. Hydroxyproline + NADP+ <=> L-1-Pyrroline-3-hydroxy-5-carboxylate + NADPH + H+ (R03293, EC 1.5.1.2). Catalysed by pyrroline-5-carboxylate reductase: proC.
UMP <=> Uridine. UMP + H2O <=> Uridine + Orthophosphate (R00963, EC 3.1.3.5). Catalysed by 5'/3'-nucleotidase: surE.
UMP <=> Uracil. UMP + Diphosphate <=> Uracil + 5-Phospho-alpha-D-ribose 1-diphosphate (R00966, EC 2.4.2.9). Catalysed by uracil phosphoribosyltransferase: upp (ACNOGP_06435).
Links Ubiquinol and Ubiquinone. 2 Ubiquinol + Oxygen + 4 H+ <=> 2 Ubiquinone + 2 H2O + 4 H+ (R11325, EC 7.1.1.7). Catalysed by cytochrome bd ubiquinol oxidase subunit II: cydB (ACNOGP_16795).
UDP-N-acetylmuramoyl-L-alanyl-D-glutamyl-6-carboxy-L-lysyl-D-alanyl-D-alanine <=> Undecaprenyl-diphospho-N-acetylmuramoyl-L-alanyl-D-glutamyl-meso-2,6-diaminopimeloyl-D-alanyl-D-alanine. UDP-N-acetylmuramoyl-L-alanyl-D-glutamyl-6-carboxy-L-lysyl-D-alanyl-D-alanine + di-trans,poly-cis-Undecaprenyl phosphate <=> UMP + Undecaprenyl-diphospho-N-acetylmuramoyl-L-alanyl-D-glutamyl-meso-2,6-diaminopimeloyl-D-alanyl-D-alanine (R05630, EC 2.7.8.13). Catalysed by phospho-N-acetylmuramoyl-pentapeptide-transferase: mraY (ACNOGP_02825).
Undecaprenyl-diphospho-N-acetylmuramoyl-L-alanyl-D-glutamyl-meso-2,6-diaminopimeloyl-D-alanyl-D-alanine <=> Undecaprenyl-diphospho-N-acetylmuramoyl-(N-acetylglucosamine)-L-alanyl-D-glutamyl-meso-2,6-diaminopimeloyl-D-alanyl-D-alanine. Undecaprenyl-diphospho-N-acetylmuramoyl-L-alanyl-D-glutamyl-meso-2,6-diaminopimeloyl-D-alanyl-D-alanine + UDP-N-acetyl-alpha-D-glucosamine <=> Undecaprenyl-diphospho-N-acetylmuramoyl-(N-acetylglucosamine)-L-alanyl-D-glutamyl-meso-2,6-diaminopimeloyl-D-alanyl-D-alanine + UDP (R05032, EC 2.4.1.227). Catalysed by UDP-N-acetylglucosamine--N-acetylmuramyl-(pentapeptide) pyrophosphoryl-undecaprenol N-acetylglucosamine transferase: murG (ACNOGP_02840).
Sucrose <=> D-Glucose + D-Fructose. Sucrose + H2O <=> D-Fructose + D-Glucose (R00801, EC 3.2.1.20). Catalysed by alpha-glucosidase: ACNOGP_04485.
Cellobiose <=> D-Glucose. Cellobiose + H2O <=> 2 D-Glucose (R00306, EC 3.2.1.21). Catalysed by beta-glucosidase: ACNOGP_05535, ACNOGP_06185, ACNOGP_06370.
Cellodextrin <=> Cellobiose. Cellodextrin + (n-2) H2O <=> (n-2) D-Glucose + Cellobiose (R02887, EC 3.2.1.21). Catalysed by beta-glucosidase: ACNOGP_05535, ACNOGP_06185, ACNOGP_06370.
beta-D-Glucoside <=> D-Glucose. beta-D-Glucoside + H2O <=> D-Glucose + ROH (R03527, EC 3.2.1.21). Catalysed by beta-glucosidase: ACNOGP_05535, ACNOGP_06185, ACNOGP_06370.
L-Xylulose 1-phosphate <=> Glycolaldehyde. L-Xylulose 1-phosphate <=> Glycerone phosphate + Glycolaldehyde (R01785, EC 4.1.2.19). Catalysed by rhamnulose-1-phosphate aldolase: rhaD (ACNOGP_01575).
L-Arabinose <=> L-Ribulose (R01761, EC 5.3.1.4). Catalysed by L-arabinose isomerase: ACNOGP_05435.
Nicotinate D-ribonucleotide <=> Nicotinate. Nicotinate D-ribonucleotide + Diphosphate + ADP + Orthophosphate <=> Nicotinate + 5-Phospho-alpha-D-ribose 1-diphosphate + ATP + H2O + H+ (R01724, EC 6.3.4.21). Catalysed by nicotinate phosphoribosyltransferase: pncB (ACNOGP_20870).
Nicotinate D-ribonucleotide <=> Deamino-NAD+. Deamino-NAD+ + H2O <=> AMP + Nicotinate D-ribonucleotide (R03004, EC 3.6.1.22). Catalysed by NAD+ diphosphatase: nudC (ACNOGP_10650).
Nicotinate D-ribonucleotide <=> Nicotinate D-ribonucleoside. Nicotinate D-ribonucleotide + H2O <=> Nicotinate D-ribonucleoside + Orthophosphate (R03346, EC 3.1.3.5). Catalysed by 5'/3'-nucleotidase: surE.
dGDP <=> dGTP. dGTP + Pyruvate <=> dGDP + Phosphoenolpyruvate (R01858, EC 2.7.1.40). Catalysed by pyruvate kinase: pyk.
dCDP <=> dCMP. ATP + dCMP <=> ADP + dCDP (R01665, EC 2.7.4.25). Catalysed by CMP/dCMP kinase: cmk.
L-Alanine <=> L-Aspartate. L-Aspartate <=> L-Alanine + CO2 (R00397, EC 4.1.1.12). Catalysed by aspartate 4-decarboxylase: aspD.
Indole <=> L-Tryptophan. L-Serine + Indole <=> L-Tryptophan + H2O (R00674, EC 4.2.1.20). Catalysed by tryptophan synthase alpha chain: trpA; tryptophan synthase beta chain: trpB.
Pyridoxal phosphate <=> Pyridoxamine phosphate. Pyridoxamine phosphate + H2O + Oxygen <=> Pyridoxal phosphate + Ammonia + Hydrogen peroxide (R00277, EC 1.4.3.5). Catalysed by pyridoxamine 5'-phosphate oxidase: pdxH.
Pyridoxamine phosphate <=> Pyridoxamine. ATP + Pyridoxamine <=> ADP + Pyridoxamine phosphate (R02493, EC 2.7.1.35). Catalysed by pyridoxine kinase: ACNOGP_09770.
O-Phospho-L-serine <=> L-Cysteine. O-Phospho-L-serine + Hydrogen sulfide <=> L-Cysteine + Orthophosphate (R07274, EC 2.5.1.47). Catalysed by cysteine synthase: cysK.
Thymidine <=> dTMP. dTMP + H2O <=> Thymidine + Orthophosphate (R01569, EC 3.1.3.5). Catalysed by 5'/3'-nucleotidase: surE.
7,8-Diaminononanoate <=> 8-Amino-7-(carboxyamino)nonanoate. 7,8-Diaminononanoate + CO2 <=> 8-Amino-7-(carboxyamino)nonanoate (R12933, EC 6.3.3.3). Catalysed by dethiobiotin synthetase: bioD.
Starch <=> Dextrin. Starch <=> Dextrin + Maltose (R02112, EC 3.2.1.1). Catalysed by alpha-amylase: ACNOGP_09045.
Maltodextrin <=> Maltose. Maltodextrin + H2O <=> Maltose (R11262, EC 3.2.1.1). Catalysed by alpha-amylase: ACNOGP_09045.
Maltose <=> D-Glucose. Maltose + H2O <=> 2 D-Glucose (R00028, EC 3.2.1.20). Catalysed by alpha-glucosidase: ACNOGP_04485.
Naringenin <=> Naringenin 7-O-beta-D-glucoside. Naringenin 7-O-beta-D-glucoside + H2O <=> Naringenin + beta-D-Glucose (R13081, EC 3.2.1.21). Catalysed by beta-glucosidase: ACNOGP_05535, ACNOGP_06185, ACNOGP_06370.
(S)-4-Hydroxymandelonitrile <=> Dhurrin. Dhurrin + H2O <=> (S)-4-Hydroxymandelonitrile + beta-D-Glucose (R10035, EC 3.2.1.21). Catalysed by beta-glucosidase: ACNOGP_05535, ACNOGP_06185, ACNOGP_06370.
D-Tagatose 6-phosphate <=> D-Tagatose 1,6-bisphosphate. D-Tagatose 6-phosphate + ATP <=> D-Tagatose 1,6-bisphosphate + ADP (R03236, EC 2.7.1.11). Catalysed by 6-phosphofructokinase 1: pfkA; ATP-dependent phosphofructokinase / diphosphate-dependent phosphofructokinase: ACNOGP_03250.
D-Tagatose 6-phosphate <=> D-Tagatose 1,6-bisphosphate. CTP + D-Tagatose 6-phosphate <=> CDP + D-Tagatose 1,6-bisphosphate (R03237, EC 2.7.1.11). Catalysed by 6-phosphofructokinase 1: pfkA.
D-Tagatose 6-phosphate <=> D-Tagatose 1,6-bisphosphate. UTP + D-Tagatose 6-phosphate <=> UDP + D-Tagatose 1,6-bisphosphate (R03238, EC 2.7.1.11). Catalysed by 6-phosphofructokinase 1: pfkA.
D-Tagatose 6-phosphate <=> D-Tagatose 1,6-bisphosphate. ITP + D-Tagatose 6-phosphate <=> IDP + D-Tagatose 1,6-bisphosphate (R03239, EC 2.7.1.11). Catalysed by 6-phosphofructokinase 1: pfkA.
N-Carbamoylputrescine <=> Putrescine. N-Carbamoylputrescine + H2O <=> Putrescine + CO2 + Ammonia (R01152, EC 3.5.1.53). Catalysed by N-carbamoylputrescine amidase: ACNOGP_15485.
3'-Phosphoadenylyl sulfate <=> Adenylyl sulfate. 3'-Phosphoadenylyl sulfate + H2O <=> Adenylyl sulfate + Orthophosphate (R00508, EC 3.1.3.7). Catalysed by 3'(2'), 5'-bisphosphate nucleotidase: cysQ (ACNOGP_17325).
D-Galactose <=> D-Tagatose (R13545, EC 5.3.1.4). Catalysed by L-arabinose isomerase: ACNOGP_05435.
Lactose <=> alpha-D-Glucose + D-Galactose. Lactose + H2O <=> alpha-D-Glucose + D-Galactose (R01678, EC 3.2.1.23). Catalysed by beta-galactosidase: ACNOGP_11250.
Raffinose <=> Sucrose. Raffinose + H2O <=> D-Galactose + Sucrose (R01103, EC 3.2.1.22). Catalysed by alpha-galactosidase: ACNOGP_06170.
Melibiose <=> D-Glucose. Melibiose + H2O <=> D-Galactose + D-Glucose (R01101, EC 3.2.1.22). Catalysed by alpha-galactosidase: ACNOGP_06170.
D-Gal alpha 1->6D-Gal alpha 1->6D-Glucose <=> D-Galactose. D-Gal alpha 1->6D-Gal alpha 1->6D-Glucose + H2O <=> D-Galactose + Melibiose (R05549, EC 3.2.1.22). Catalysed by alpha-galactosidase: ACNOGP_06170.
Raffinose <=> Stachyose. Stachyose + H2O <=> Raffinose + D-Galactose (R03634, EC 3.2.1.22). Catalysed by alpha-galactosidase: ACNOGP_06170.
N-Acetyl-D-glucosamine 6-phosphate <=> D-Glucosamine 6-phosphate. N-Acetyl-D-glucosamine 6-phosphate + H2O <=> D-Glucosamine 6-phosphate + Acetate (R02059, EC 3.5.1.25). Catalysed by N-acetylglucosamine-6-phosphate deacetylase: nagA (ACNOGP_02295), nagA (ACNOGP_13950), nagA (ACNOGP_13955).
Ethylene glycol <=> Glycolaldehyde. Ethylene glycol + NAD+ <=> Glycolaldehyde + NADH + H+ (R01781, EC 1.1.1.77). Catalysed by lactaldehyde reductase: fucO (ACNOGP_01570).
Lactosylceramide <=> Globotriaosylceramide. H2O + Globotriaosylceramide <=> D-Galactose + Lactosylceramide (R05961, EC 3.2.1.22). Catalysed by alpha-galactosidase: ACNOGP_06170.
Cardiolipin <=> Phosphatidylglycerol. 2 Phosphatidylglycerol <=> Cardiolipin + Glycerol (R07390, EC 2.7.8.-). Catalysed by cardiolipin synthase A/B: cls (ACNOGP_08030), cls (ACNOGP_21380).
D-Glucose 6-phosphate <=> D-Fructose 6-phosphate (R00771, EC 5.3.1.9). Catalysed by glucose-6-phosphate isomerase: ACNOGP_21875.
Lactosylceramide <=> Glucosylceramide. Lactosylceramide + H2O <=> Glucosylceramide + D-Galactose (R03355, EC 3.2.1.23). Catalysed by beta-galactosidase: ACNOGP_11250.
L-Fucose <=> L-Fuculose (R03163, EC 5.3.1.25, 5.3.1.3). Catalysed by L-fucose/D-arabinose isomerase: fucI (ACNOGP_12745).
L-Asparagine <=> L-Aspartate. ATP + L-Aspartate + Ammonia <=> AMP + Diphosphate + L-Asparagine (R00483, EC 6.3.1.1). Catalysed by aspartate--ammonia ligase: asnA (ACNOGP_21900).
L-Asparagine <=> L-Aspartate. L-Asparagine + H2O <=> L-Aspartate + Ammonia (R00485, EC 3.5.1.1). Catalysed by L-asparaginase: ACNOGP_01105.
L-Asparagine <=> L-Aspartate. ATP + L-Aspartate + L-Glutamine + H2O <=> AMP + Diphosphate + L-Asparagine + L-Glutamate (R00578, EC 6.3.5.4). Catalysed by asparagine synthase (glutamine-hydrolysing): asnB (ACNOGP_13105).
ITP <=> IDP. ATP + IDP <=> ADP + ITP (R00722, EC 2.7.4.6). Catalysed by nucleoside-diphosphate kinase: ndk.
D-Ribose <=> D-Ribose 5-phosphate. ATP + D-Ribose <=> ADP + D-Ribose 5-phosphate (R01051, EC 2.7.1.15). Catalysed by ribokinase: rbsK (ACNOGP_06300), rbsK (ACNOGP_06305).
D-Xylose <=> D-Xylulose (R01432, EC 5.3.1.5). Catalysed by xylose isomerase: xylA.
Deoxycytidine <=> dCMP. dCMP + H2O <=> Deoxycytidine + Orthophosphate (R01664, EC 3.1.3.5). Catalysed by 5'/3'-nucleotidase: surE.
Butanoylphosphate <=> Butanoic acid. ATP + Butanoic acid <=> ADP + Butanoylphosphate (R01688, EC 2.7.2.7). Catalysed by butyrate kinase: buk (ACNOGP_06825).
Pyridoxal <=> Pyridoxamine. Pyridoxamine + H2O + Oxygen <=> Pyridoxal + Ammonia + Hydrogen peroxide (R01710, EC 1.4.3.5). Catalysed by pyridoxamine 5'-phosphate oxidase: pdxH.
Pyridoxal <=> Pyridoxine. Pyridoxine + Oxygen <=> Pyridoxal + Hydrogen peroxide (R01711, EC 1.4.3.5). Catalysed by pyridoxamine 5'-phosphate oxidase: pdxH.
(R)-S-Lactoylglutathione <=> (R)-Lactate. (R)-S-Lactoylglutathione + H2O <=> Glutathione + (R)-Lactate (R01736, EC 3.1.2.6). Catalysed by hydroxyacylglutathione hydrolase: ACNOGP_16520.
O-Acetyl-L-homoserine <=> L-Homoserine. Acetyl-CoA + L-Homoserine <=> CoA + O-Acetyl-L-homoserine (R01776, EC 2.3.1.31). Catalysed by homoserine O-succinyltransferase/O-acetyltransferase: metA.
Propane-1,2-diol <=> (S)-Lactaldehyde. Propane-1,2-diol + NAD+ <=> (S)-Lactaldehyde + NADH + H+ (R02257, EC 1.1.1.77). Catalysed by lactaldehyde reductase: fucO.
Nicotinamide-beta-riboside <=> Nicotinamide D-ribonucleotide. Nicotinamide D-ribonucleotide + H2O <=> Nicotinamide-beta-riboside + Orthophosphate (R02323, EC 3.1.3.5). Catalysed by 5'/3'-nucleotidase: surE.
Nicotinamide D-ribonucleotide <=> NAD+. NAD+ + H2O <=> AMP + Nicotinamide D-ribonucleotide (R00103, EC 3.6.1.22). Catalysed by NAD+ diphosphatase: nudC.
Nicotinamide D-ribonucleotide <=> NAD+. ATP + Nicotinamide D-ribonucleotide <=> Diphosphate + NAD+ (R00137, EC 2.7.7.1, 2.7.7.18). Catalysed by nicotinamide-nucleotide adenylyltransferase: ACNOGP_15315; nicotinate-nucleotide adenylyltransferase: nadD.
L-Rhamnose <=> L-Rhamnulose (R02437, EC 5.3.1.14). Catalysed by L-rhamnose isomerase: ACNOGP_01585.
L-Rhamnulose 1-phosphate <=> Glycerone phosphate. L-Rhamnulose 1-phosphate <=> Glycerone phosphate + (S)-Lactaldehyde (R02263, EC 4.1.2.19). Catalysed by rhamnulose-1-phosphate aldolase: rhaD.
Deoxycytidine <=> Deoxyuridine. Deoxycytidine + H2O <=> Deoxyuridine + Ammonia (R02485, EC 3.5.4.5). Catalysed by cytidine deaminase: ACNOGP_10680.
Deoxyuridine <=> dUMP. dUMP + H2O <=> Deoxyuridine + Orthophosphate (R02102, EC 3.1.3.5). Catalysed by 5'/3'-nucleotidase: surE.
Deoxyuridine <=> Uracil. Deoxyuridine + Orthophosphate <=> Uracil + 2-Deoxy-D-ribose 1-phosphate (R02484, EC 2.4.2.3). Catalysed by uridine phosphorylase: ACNOGP_12240.
beta-D-Fructose 6-phosphate <=> alpha-D-Glucose 6-phosphate. alpha-D-Glucose 6-phosphate <=> beta-D-Fructose 6-phosphate (R02740, EC 5.3.1.9). Catalysed by glucose-6-phosphate isomerase: ACNOGP_21875.
2-Deoxy-D-ribose 5-phosphate <=> Deoxyribose. 2-Deoxy-D-ribose 5-phosphate + ADP <=> Deoxyribose + ATP (R02750, EC 2.7.1.15). Catalysed by ribokinase: rbsK.
3-Oxoacyl-[acyl-carrier protein] <=> (3R)-3-Hydroxyacyl-[acyl-carrier protein]. (3R)-3-Hydroxyacyl-[acyl-carrier protein] + NADP+ <=> 3-Oxoacyl-[acyl-carrier protein] + NADPH + H+ (R02767, EC 1.1.1.100). Catalysed by 3-oxoacyl-[acyl-carrier protein] reductase: fabG.
UDP-N-acetylmuramoyl-L-alanine <=> UDP-N-acetylmuramoyl-L-alanyl-D-glutamate. ATP + UDP-N-acetylmuramoyl-L-alanine + D-Glutamate <=> ADP + Orthophosphate + UDP-N-acetylmuramoyl-L-alanyl-D-glutamate (R02783, EC 6.3.2.9). Catalysed by UDP-N-acetylmuramoylalanine--D-glutamate ligase: murD (ACNOGP_02830).
UDPMurNAc(oyl-L-Ala-D-gamma-Glu-L-Lys-D-Ala-D-Ala) <=> MurAc(oyl-L-Ala-D-gamma-Glu-L-Lys-D-Ala-D-Ala)-diphospho-undecaprenol. UDPMurNAc(oyl-L-Ala-D-gamma-Glu-L-Lys-D-Ala-D-Ala) + di-trans,poly-cis-Undecaprenyl phosphate <=> UMP + MurAc(oyl-L-Ala-D-gamma-Glu-L-Lys-D-Ala-D-Ala)-diphospho-undecaprenol (R05629, EC 2.7.8.13). Catalysed by phospho-N-acetylmuramoyl-pentapeptide-transferase: mraY.
MurAc(oyl-L-Ala-D-gamma-Glu-L-Lys-D-Ala-D-Ala)-diphospho-undecaprenol <=> Undecaprenyl-diphospho-N-acetylmuramoyl-(N-acetylglucosamine)-L-alanyl-gamma-D-glutamyl-L-lysyl-D-alanyl-D-alanine. MurAc(oyl-L-Ala-D-gamma-Glu-L-Lys-D-Ala-D-Ala)-diphospho-undecaprenol + UDP-N-acetyl-alpha-D-glucosamine <=> Undecaprenyl-diphospho-N-acetylmuramoyl-(N-acetylglucosamine)-L-alanyl-gamma-D-glutamyl-L-lysyl-D-alanyl-D-alanine + UDP (R05662, EC 2.4.1.227). Catalysed by UDP-N-acetylglucosamine--N-acetylmuramyl-(pentapeptide) pyrophosphoryl-undecaprenol N-acetylglucosamine transferase: murG.
3'-AMP <=> Adenosine. 3'-AMP + H2O <=> Adenosine + Orthophosphate (R01562, EC 3.1.3.6). Catalysed by 5'/3'-nucleotidase: surE.
3'-UMP <=> Uridine. 3'-UMP + H2O <=> Uridine + Orthophosphate (R01877, EC 3.1.3.6). Catalysed by 5'/3'-nucleotidase: surE.
Carbamate <=> Carbamoyl phosphate. ATP + Carbamate <=> ADP + Carbamoyl phosphate (R01395, EC 6.3.5.5). Catalysed by carbamoyl-phosphate synthase small subunit: carA.
D-Allose 6-phosphate <=> D-Allulose 6-phosphate (R09030, EC 5.3.1.6). Catalysed by ribose 5-phosphate isomerase B: rpiB.
L-Selenocysteine <=> L-Alanine + Hydrogen selenide. L-Selenocysteine + Reduced acceptor <=> Hydrogen selenide + L-Alanine + Acceptor (R03599, EC 4.4.1.16). Catalysed by cysteine desulfurase / selenocysteine lyase: ACNOGP_02925.
3'-CMP <=> Cytidine. 3'-CMP + H2O <=> Cytidine + Orthophosphate (R02370, EC 3.1.3.6). Catalysed by 5'/3'-nucleotidase: surE.
2-Aminoethylphosphonate <=> Phosphonoacetaldehyde. 2-Aminoethylphosphonate + Pyruvate <=> Phosphonoacetaldehyde + L-Alanine (R04152, EC 2.6.1.37). Catalysed by 2-aminoethylphosphonate-pyruvate transaminase: phnW (ACNOGP_02090).
alpha-D-Galactosyl-(1->4)-beta-D-galactosyl-(1->4)-beta-D-glucosyl-(1<->1)-ceramide <=> Lactosylceramide. alpha-D-Galactosyl-(1->4)-beta-D-galactosyl-(1->4)-beta-D-glucosyl-(1<->1)-ceramide + H2O <=> D-Galactose + Lactosylceramide (R03618, EC 3.2.1.22). Catalysed by alpha-galactosidase: ACNOGP_06170.
Selenohomocysteine <=> L-Selenomethionine. Selenohomocysteine + 5-Methyltetrahydropteroyltri-L-glutamate <=> L-Selenomethionine + Tetrahydropteroyltri-L-glutamate (R09365, EC 2.1.1.13). Catalysed by 5-methyltetrahydrofolate--homocysteine methyltransferase: metH.
Guanosine 3'-phosphate <=> Guanosine. Guanosine 3'-phosphate + H2O <=> Guanosine + Orthophosphate (R02148, EC 3.1.3.6). Catalysed by 5'/3'-nucleotidase: surE.
Linamarin <=> Acetone cyanohydrin. Linamarin + H2O <=> Acetone cyanohydrin + beta-D-Glucose (R10040, EC 3.2.1.21). Catalysed by beta-glucosidase: ACNOGP_05535, ACNOGP_06185, ACNOGP_06370.
L-Allothreonine <=> L-2-Amino-3-oxobutanoic acid. L-Allothreonine + NADP+ <=> L-2-Amino-3-oxobutanoic acid + NADPH + H+ (R10851, EC 1.1.1.381). Catalysed by 3-hydroxy acid dehydrogenase / malonic semialdehyde reductase: ACNOGP_17335.
Daidzin <=> Daidzein. Daidzin + H2O <=> Daidzein + beta-D-Glucose (R13051, EC 3.2.1.21). Catalysed by beta-glucosidase: ACNOGP_05535, ACNOGP_06185, ACNOGP_06370.
Acyl-[acyl-carrier protein] + Malonyl-[acyl-carrier protein] <=> 3-Oxoacyl-[acyl-carrier protein] + CO2 + Acyl-carrier protein (R02768, EC 2.3.1.179, 2.3.1.41). Catalysed by 3-oxoacyl-[acyl-carrier-protein] synthase I: ACNOGP_07930; 3-oxoacyl-[acyl-carrier-protein] synthase II: fabF.

[Other genes on the map]
atpB (ACNOGP_14095): F-type H+-transporting ATPase subunit a [K02108]
atpE (ACNOGP_14100): F-type H+-transporting ATPase subunit c [K02110]
atpA (ACNOGP_14115): F-type H+/Na+-transporting ATPase subunit alpha [K02111; EC 7.1.2.2, 7.2.2.1]
atpD (ACNOGP_14080): F-type H+/Na+-transporting ATPase subunit beta [K02112; EC 7.1.2.2, 7.2.2.1]
ACNOGP_14110: F0F1 ATP synthase subunit delta [K02113]
atpC (ACNOGP_14085): F-type H+-transporting ATPase subunit epsilon [K02114]
ACNOGP_14120: F0F1 ATP synthase subunit gamma [K02115]
mtgA (ACNOGP_16755): peptidoglycan glycosyltransferase [K03814; EC 2.4.99.28]
pbpC (ACNOGP_18160): penicillin-binding protein 1C [K05367; EC 2.4.99.28]
mrdA (ACNOGP_01335): penicillin-binding protein 2 [K05515; EC 3.4.16.4]

[Modules complete in this genome]
Lysine biosynthesis, DAP dehydrogenase pathway, aspartate => lysine (M00526)
Lysine biosynthesis, DAP aminotransferase pathway, aspartate => lysine (M00527)
Valine/isoleucine biosynthesis, pyruvate => valine / 2-oxobutanoate => isoleucine (M00019)
Cysteine biosynthesis, serine => cysteine (M00021)
Tryptophan biosynthesis, chorismate => tryptophan (M00023)
Histidine biosynthesis, PRPP => histidine (M00026)
Adenine ribonucleotide biosynthesis, IMP => ADP,ATP (M00049)
CMP-KDO biosynthesis, ribulose-5P => CMP-KDO (M00063)
Citrate cycle, first carbon oxidation, oxaloacetate => 2-oxoglutarate (M00010)
Glycolysis, core module involving three-carbon compounds (M00002)
Gluconeogenesis, oxaloacetate => fructose-6P (M00003)
Pentose phosphate pathway, oxidative phase, glucose-6P => ribulose-5P (M00006)
Glycolysis (Embden-Meyerhof pathway), glucose => pyruvate (M00001)
Coenzyme A biosynthesis, pantothenate => CoA (M00120)
Biotin biosynthesis, pimeloyl-ACP/CoA => biotin (M00123)
Isoleucine biosynthesis, pyruvate => 2-oxobutanoate (M00535)
Pimeloyl-ACP biosynthesis, BioC-BioH pathway, malonyl-ACP => pimeloyl-ACP (M00572)
F-type ATPase, prokaryotes and chloroplasts (M00157)
Phosphate acetyltransferase-acetate kinase pathway, acetyl-CoA => acetate (M00579)
Leucine biosynthesis, 2-oxoisovalerate => 2-oxoisocaproate (M00432)
Fatty acid biosynthesis, elongation (M00083)
Pyruvate oxidation, pyruvate => acetyl-CoA (M00307)
dTDP-L-Rha biosynthesis, Glc-1P => dTDP-L-Rha (M00793)
Lipoic acid biosynthesis, plants and bacteria, octanoyl-ACP => dihydrolipoyl-E2/H (M00881)
UDP-Galf biosynthesis, UDP-Glc => UDP-Galf (M01004)
GDP-Man biosynthesis, Fru-6P => GDP-Man (M01000)
